Model Exported from COBRA Toolbox (emilpaulitz/PCM): Glyoxylate and dicarboxylate metabolism
Organism: an organism or community that the file does not name
11 reactions and 21 genes.

1. Acetate:CoA ligase (AMP-forming), EC 6.2.1.1
   Adenosine 5-triphosphate + CoA + Acetate => Diphosphate, Pyrophosphate + Adenosine 5-monophosphate + [FA0705] CoA 2:0 [Acetyl coenzyme A]  (chloroplast)
   Genes: LOC4335745 or lcl_NC_029257.1_prot_XP_015626476.1_2270 or lcl_NC_029259.1_prot_XP_015636684.1_1222

2. acetyl-CoA:oxaloacetate C-acetyltransferase (thioester-hydrolysing), EC 2.3.3.1, 2.3.3.3, 2.3.3.5, 2.3.3.16
   H2O, water + [FA0705] CoA 2:0 [Acetyl coenzyme A] + Oxaloacetate => CoA + H+, proton + Citrate  (chloroplast)
   Genes: lcl_NC_029257.1_prot_XP_015627140.1_972 or lcl_NC_029266.1_prot_XP_015618050.1_1718

3. L-glutamate:ferredoxin oxidoreductase (transaminating), EC 1.4.7.1
   alpha-Ketoglutarate, 2-Oxoglutarate + Glutamine + 2 H+, proton + 2 Reduced ferredoxin => 2 Glutamate + 2 Oxidized ferredoxin  (chloroplast)
   Genes: LOC4339561 or LOC4344164 or lcl_NC_029256.1_prot_XP_015649247.1_3339 or lcl_NC_029262.1_prot_XP_015646712.1_2951

4. acetyl-CoA:acetyl-CoA C-acetyltransferase, EC 2.3.1.16, 2.3.1.9
   2 [FA0705] CoA 2:0 [Acetyl coenzyme A] + 4 H+, proton <=> CoA + Acetoacetyl-CoA  (chloroplast)
   Genes: lcl_NC_029264.1_prot_XP_015651167.1_205
   Note: Evidence and GPR from Uniprot or BRENDA

5. citrate hydro-lyase (cis-aconitate-forming), EC 4.2.1.3
   Citrate <=> H2O, water + cis-Aconitate  (chloroplast)
   Genes: LOC4331547 or LOC9270306 or lcl_NC_029258.1_prot_XP_015631409.1_407 or lcl_NC_029263.1_prot_XP_015650034.1_668

6. isocitrate hydro-lyase (cis-aconitate-forming), EC 4.2.1.3
   Isocitrate <=> H2O, water + cis-Aconitate  (chloroplast)
   Genes: LOC4331547 or LOC9270306 or lcl_NC_029258.1_prot_XP_015631409.1_407 or lcl_NC_029263.1_prot_XP_015650034.1_668

7. 10-formyltetrahydrofolate amidohydrolase, EC 3.5.1.10
   H2O, water + 10-Formyltetrahydrofolate => Formate + H+, proton + 5,6,7,8-Tetrahydrofolate  (chloroplast)
   Genes: GRMZM2G019437_T03.CDS or GRMZM2G155626_T01.CDS or GRMZM2G019437_T01.CDS or GRMZM2G019437_T02.CDS or GRMZM2G168281_T01.CDS
   Note: Evidence and GPR from Uniprot or BRENDA

8. formate:NAD+ oxidoreductase, EC 1.17.1.9
   NAD+ + Formate <=> NADH + CO2, carbon dioxide  (chloroplast)
   Genes: lcl_NC_029261.1_prot_XP_015643973.1_1809

9. D-glycerate:NAD+ 2-oxidoreductase, EC 1.1.1.26, 1.1.1.29, 1.1.1.81
   NAD+ + Glycerate <=> NADH + Hydroxypyruvate  (chloroplast)
   Note: Imported from aragem model, gpr from Uniprot

10. oxalyl-CoA carboxy-lyase (formyl-CoA-forming), EC 4.1.1.8
   Oxalyl-CoA => CO2, carbon dioxide + Formyl-CoA  (chloroplast)
   Note: Evidence and GPR from Uniprot or BRENDA

11. methylmalonyl-CoA epimerase, EC 5.1.99.1
   (R)-Methylmalonyl-CoA => (S)-Methylmalonyl-CoA  (chloroplast)
   Genes: Potri.018G056200
   Note: Evidence and GPR from Uniprot or BRENDA

Genes: LOC4339561, LOC4344164, lcl_NC_029256.1_prot_XP_015649247.1_3339, lcl_NC_029262.1_prot_XP_015646712.1_2951, LOC4335745, lcl_NC_029257.1_prot_XP_015626476.1_2270, lcl_NC_029259.1_prot_XP_015636684.1_1222, lcl_NC_029257.1_prot_XP_015627140.1_972, lcl_NC_029266.1_prot_XP_015618050.1_1718, lcl_NC_029261.1_prot_XP_015643973.1_1809, LOC4331547, LOC9270306, lcl_NC_029258.1_prot_XP_015631409.1_407, lcl_NC_029263.1_prot_XP_015650034.1_668, lcl_NC_029264.1_prot_XP_015651167.1_205, GRMZM2G019437_T03.CDS, GRMZM2G155626_T01.CDS, GRMZM2G019437_T01.CDS, GRMZM2G019437_T02.CDS, GRMZM2G168281_T01.CDS, Potri.018G056200